AGORA2 Escherichia coli 2733950: Vitamin B12 metabolism
Organism: Escherichia coli 2733950
21 reactions and 14 genes.

1. adenosylcobinamide amidohydrolase, EC 3.5.1.90
   adenosyl-cobyric acid + 1-Aminopropan-2-ol ⇌ Adenosyl cobinamide + H2O  (cytosol)
   Genes: WP_001300506.1
   MetaNetX MNXR81558

2. Adenosyl cobinamide kinase, EC 2.7.1.156
   Adenosyl cobinamide + ATP → Adenosyl cobinamide phosphate + ADP + H+  (cytosol)
   Genes: EC2733950_RS12495 or (WP_001426882.1 or EC2733950_RS02225)
   MetaNetX MNXR81559

3. Adenosyl cobinamide phosphate guanyltransferase, EC 2.7.1.156
   Adenosyl cobinamide phosphate + GTP + H+ → Adenosine-GDP-cobinamide + Diphosphate  (cytosol)
   Genes: 1125635.3.2461_35.peg
   MetaNetX MNXR356

4. Adenosylcobalamin 5-phosphate synthase, EC 3.1.3.73
   Adenosine-GDP-cobinamide + N1-(alpha-D-ribosyl)-5,6-dimethylbenzimidazole → Adenosylcobalamin + GMP + H+  (cytosol)
   Genes: 1125635.3.2460_37.peg
   MetaNetX MNXR81563

5. cob(I)alamin adenosyltransferase, EC 2.5.1.17
   ATP + Cob(I)alamin + H+ ⇌ Adenosylcobalamin + triphosphate(5-)  (cytosol)
   MetaNetX MNXR81874

6. Cobinamide adenyltransferase, EC 2.5.1.17
   ATP + Cobinamide + H+ ⇌ Adenosyl cobinamide + triphosphate(5-)  (cytosol)
   Genes: EC2733950_RS08905
   MetaNetX MNXR81868

7. Adenosyl cobinamide kinase (GTP), EC 2.7.1.156
   Adenosyl cobinamide + GTP → Adenosyl cobinamide phosphate + GDP + H+  (cytosol)
   Genes: EC2733950_RS12495 or (EC2733950_RS02225 or WP_001426882.1)
   MetaNetX MNXR85460

8. adenosylcobinamide-phosphate synthase, EC 6.3.1.10
   adenosyl-cobyric acid + 1-Aminopropan-2-ol + ATP → Adenosyl cobinamide + ADP + H+ + phosphate  (cytosol)
   Genes: 1125635.3.1579.peg
   MetaNetX MNXR81553

9. adenosylcobinamide-phosphate synthase, EC 6.3.1.10
   adenosyl-cobyric acid + D-1-Aminopropan-2-ol O-phosphate + ATP → Adenosyl cobinamide phosphate + ADP + H+ + phosphate  (cytosol)
   Genes: 1125635.3.1579.peg
   MetaNetX MNXR469

10. precorrin-4 C11-methyltransferase, EC 2.1.1.133
   S-Adenosyl-L-methionine + cobalt-precorrin 4 → S-Adenosyl-L-homocysteine + cobalt-precorrin 5 + H+  (cytosol)
   MetaNetX MNXR68568

11. S adenosyl L methionine precorrin 1 C methyltransferase
   S-Adenosyl-L-methionine + Precorrin 1 ⇌ S-Adenosyl-L-homocysteine + dihydrosirohydrochlorin  (cytosol)
   Genes: EC2733950_RS19930
   MetaNetX MNXR6043

12. S adenosyl L methionine uroporphyrinogen III C methyltransferase
   S-Adenosyl-L-methionine + Uroporphyrinogen III ⇌ S-Adenosyl-L-homocysteine + H+ + Precorrin 1  (cytosol)
   Genes: EC2733950_RS19930
   MetaNetX MNXR5475

13. sirohydrochlorin dehydrogenase (NAD), EC 1.3.1.76, 2.1.1.107
   dihydrosirohydrochlorin + NAD+ → H+ + NADH + sirohydrochlorin  (cytosol)
   Genes: 1125635.3.3938_1.peg or 1125635.3.3938_1.peg
   MetaNetX MNXR69898

14. sirohydrochlorin ferrochelatase, EC 2.1.1.107, 1.3.1.76, 4.99.1.4
   Fe2+ + sirohydrochlorin → 3 H+ + Siroheme  (cytosol)
   Genes: EC2733950_RS19930
   MetaNetX MNXR69900

15. precorrin-5 C1-methyltransferase, EC 2.1.1.-
   S-Adenosyl-L-methionine + cobalt-precorrin 5 + H2O → Acetaldehyde + S-Adenosyl-L-homocysteine + cobalt-precorrin 6 + H+  (cytosol)
   MetaNetX MNXR68569

16. Oxygen Independent coproporphyrinogen-III oxidase, EC 1.3.99.22
   2 S-Adenosyl-L-methionine + Coproporphyrinogen III → 2 CO2 + 2 5-Deoxyadenosine + 2 L-methionine + Protoporphyrinogen IX  (cytosol)
   Genes: EC2733950_RS22735
   MetaNetX MNXR1273

17. protoporphyrinogen oxidase (anaerobic), EC 1.3.3.4
   3 Fumarate + Protoporphyrinogen IX → Protoporphyrin + 3 Succinate  (cytosol)
   Genes: EC2733950_RS22585
   MetaNetX MNXR69778

18. cob(II)yrinic acid a,c-diamide reductase, EC 1.16.8.1
   2 Cob(II)yrinate a,c diamide + NADH → 2 Cob(I)yrinate a,c diamide + H+ + NAD+  (cytosol)
   MetaNetX MNXR71302

19. cob(I)yrinic acid a,c-diamide adenosyltransferase, EC 2.5.1.17
   ATP + Cob(I)yrinate a,c diamide + H+ → Adenosyl cobyrinate diamide + triphosphate(5-)  (cytosol)
   Genes: 1125635.3.1760_29.peg
   MetaNetX MNXR82082

20. L threonine kinase, EC 2.7.1.177
   ATP + L-threonine → ADP + H+ + L-Threonine O-3-phosphate  (cytosol)
   MetaNetX MNXR27465

21. alpha-ribazole 5-phosphate phosphatase, EC 3.1.3.-
   N1-(5-Phospho-alpha-D-ribosyl)-5,6-dimethylbenzimidazole + H2O → phosphate + N1-(alpha-D-ribosyl)-5,6-dimethylbenzimidazole  (cytosol)
   Genes: EC2733950_RS05085
   MetaNetX MNXR4671